One subsystem of ec042 (PaulineGHG/aucomana), a genome-scale metabolic model of an organism or community that the file does not name: 5 reactions and 5 genes.

1. arginine N-succinyltransferase
   L-arginine + succinyl-CoA -> H+ + N2-succinyl-L-arginine + CoA  (cytosol)
   Genes: EC042_1912

2. N-succinylarginine dihydrolase
   2 H+ + N2-succinyl-L-arginine + 2 H2O -> 2 ammonium + N2-succinyl-L-ornithine + CO2  (cytosol)
   Genes: EC042_1910

3. succinylornithine transaminase
   N2-succinyl-L-ornithine + 2-oxoglutarate <-> L-glutamate + N2-succinyl-L-glutamate 5-semialdehyde  (cytosol)
   Genes: EC042_1913

4. N-succinylglutamate 5-semialdehyde dehydrogenase
   NAD+ + H2O + N2-succinyl-L-glutamate 5-semialdehyde -> NADH + 2 H+ + N2-succinylglutamate  (cytosol)
   Genes: EC042_1911

5. succinylglutamate desuccinylase
   N2-succinylglutamate + H2O -> L-glutamate + succinate  (cytosol)
   Genes: EC042_1909

Genes: EC042_1912, EC042_1910, EC042_1911, EC042_1909, EC042_1913

Subsystem: L-arginine degradation II (AST pathway)